One subsystem of EMBL GEMs Desulfovibrio legallii KHC7, a genome-scale metabolic model of Desulfovibrio legallii KHC7: 3 reactions.
The model file names no subsystems; reactions are grouped by the subsystem or pathway that their identifiers have in BiGG, VMH, KEGG or MetaCyc, so a group may be only a fragment of its pathway.

1. P-cresol transport vis diffusion (extra-organism to periplasm)
   P-Cresol [periplasm] <-> P-Cresol [extracellular space]

2. P-cresol methylhydroxylase (membrane bound, enzyme)
   H2O + P-Cresol + 2 Periplasmic cytochromes c type oxidized -> 2 H+ + 4-Hydroxy-benzyl alcohol + 2 Periplasmic cytochromes c type - reduced  (periplasm)

3. P-cresol methylhydroxylase / 4-hydroxybenzyl alcohol dehydrogenase(membrane bound, enzyme)
   Menaquinone 8 [cytosol] + 4-Hydroxy-benzyl alcohol [periplasm] -> Menaquinol 8 [cytosol] + 4-Hydroxybenzaldehyde [periplasm]

Subsystem: Aromatic Compound degradation